Path2Models BMID000000140401: Biosynthesis of vancomycin group antibiotics
Organism: Geobacter sp. (strain M18)
1 reaction and 3 genes.
The model assigns no subsystems; reactions are grouped by the KEGG pathway of their KEGG reaction, so a group may be only a fragment of its pathway. Arrows are two-way because the pipeline did not curate directions.

- H2O + dTDP-4-dehydro-6-deoxy-alpha-D-glucose <-> dTDP-alpha-D-glucose in the intracellular. dTDPglucose 4,6-hydro-lyase (EC 4.2.1.46), encoded by GM18_1943 or GM18_3424 or MetaCyc_GHZL_3479_MONOMER.